Fatty acid biosynthesis in Ketogulonicigenium vulgare (strain Y25)
Subsystem of Path2Models BMID000000141904, a genome-scale metabolic model of Ketogulonicigenium vulgare (strain Y25). It holds 43 reactions and 18 genes.
The model assigns no subsystems; reactions are grouped by the KEGG pathway of their KEGG reaction, so a group may be only a fragment of its pathway. Arrows are two-way because the pipeline did not curate directions.

- H(+) + NADH(2-) + (2E)-Octadecenoyl-[acp] <=> Octadecanoyl-[acyl-carrier protein] + NAD(+) in the intracellular. R07765 (EC 1.3.1.93), encoded by EIO_0102 or EIO_1110.
- H(+) + NADH(2-) + trans-Hexadec-2-enoyl-[acp] <=> NAD(+) + palmitoyl-[acyl-carrier protein] in the intracellular. Hexadecanoyl-[acyl-carrier protein]:malonyl-CoA C-acyltransferase(decarboxylating, oxoacyl- and enoyl-reducing) (EC 1.3.1.9, 2.3.1.86), encoded by EIO_0102 or EIO_1110.
- CO(2) + 3-Oxostearoyl-[acp] + holo-[acyl-carrier protein] <=> carboxyacetyl-[acyl-carrier protein] + palmitoyl-[acyl-carrier protein] in the intracellular. R07762 (EC 2.3.1.179, 2.3.1.199, 2.3.1.41), encoded by EIO_1145 or EIO_0103.
- H(+) + trans-Hexadec-2-enoyl-[acp] + NADPH <=> NADP(+) + palmitoyl-[acyl-carrier protein] in the intracellular. Hexadecanoyl-[acyl-carrier protein:malonyl-CoA C-acyltransferase(decarboxylating, oxoacyl- and enoyl-reducing and thioester-hydrolysing) (EC 1.3.1.10, 2.3.1.85), encoded by EIO_0102 or EIO_1110.
- H(+) + 3-Oxostearoyl-[acp] + NADPH <=> 3-Hydroxyoctadecanoyl-[acp] + NADP(+) in the intracellular. R07763 (EC 1.1.1.100), encoded by EIO_1141 or EIO_2624.
- H2O + (2E)-Octadecenoyl-[acp] <=> 3-Hydroxyoctadecanoyl-[acp] in the intracellular. R07764 (EC 4.2.1.134), encoded by EIO_1562.
- H(+) + 3-oxopalmitoyl-[acyl-carrier protein] + NADPH <=> (3R)-3-Hydroxypalmitoyl-[acyl-carrier protein] + NADP(+) in the intracellular. (3R)-3-Hydroxypalmitoyl-[acyl-carrier-protein]:NADP+ oxidoreductase (EC 1.1.1.100, 2.3.1.85, 2.3.1.86), encoded by EIO_1141 or EIO_2624.
- H2O + trans-Hexadec-2-enoyl-[acp] <=> (3R)-3-Hydroxypalmitoyl-[acyl-carrier protein] in the intracellular. (3R)-3-Hydroxypalmitoyl-[acyl-carrier-protein] hydro-lyase (EC 2.3.1.85, 2.3.1.86, 4.2.1.59, 4.2.1.61), encoded by EIO_0104 or EIO_1562.
- H(+) + 3-Oxotetradecanoyl-[acp] + NADPH <=> (3R)-3-Hydroxytetradecanoyl-[acyl-carrier protein] + NADP(+) in the intracellular. (3R)-3-Hydroxytetradecanoyl-[acyl-carrier-protein]:NADP+ oxidoreductase (EC 1.1.1.100, 2.3.1.85, 2.3.1.86), encoded by EIO_1141 or EIO_2624.
- H2O + trans-Tetradec-2-enoyl-[acp] <=> (3R)-3-Hydroxytetradecanoyl-[acyl-carrier protein] in the intracellular. (3R)-3-Hydroxypalmitoyl-[acyl-carrier-protein] hydro-lyase (EC 2.3.1.85, 2.3.1.86, 4.2.1.59, 4.2.1.61), encoded by EIO_0104 or EIO_1562.
- H(+) + 3-Oxododecanoyl-[acp] + NADPH <=> (R)-3-Hydroxydodecanoyl-[acp] + NADP(+) in the intracellular. (3R)-3-Hydroxydodecanoyl-[acyl-carrier-protein]:NADP+ oxidoreductase (EC 1.1.1.100, 2.3.1.85, 2.3.1.86), encoded by EIO_1141 or EIO_2624.
- H2O + trans-Dodec-2-enoyl-[acp] <=> (R)-3-Hydroxydodecanoyl-[acp] in the intracellular. (3R)-3-Hydroxybutanoyl-[acyl-carrier-protein] hydro-lyase (EC 2.3.1.85, 2.3.1.86, 4.2.1.58, 4.2.1.59, 4.2.1.60, 4.2.1.61), encoded by EIO_0104 or EIO_1562.
- H(+) + 3-Oxodecanoyl-[acp] + NADPH <=> (3R)-3-Hydroxydecanoyl-[acyl-carrier protein] + NADP(+) in the intracellular. (3R)-3-Hydroxydecanoyl-[acyl-carrier-protein]:NADP+ oxidoreductase (EC 1.1.1.100, 2.3.1.85, 2.3.1.86), encoded by EIO_1141 or EIO_2624.
- H2O + trans-Dec-2-enoyl-[acp] <=> (3R)-3-Hydroxydecanoyl-[acyl-carrier protein] in the intracellular. (3R)-3-Hydroxybutanoyl-[acyl-carrier-protein] hydro-lyase (EC 2.3.1.85, 2.3.1.86, 4.2.1.58, 4.2.1.59, 4.2.1.60, 4.2.1.61), encoded by EIO_0104 or EIO_1562.
- H(+) + 3-Oxooctanoyl-[acp] + NADPH <=> (3R)-3-Hydroxyoctanoyl-[acyl-carrier protein] + NADP(+) in the intracellular. (3R)-3-Hydroxyoctanoyl-[acyl-carrier-protein]:NADP+ oxidoreductase (EC 1.1.1.100, 2.3.1.85, 2.3.1.86), encoded by EIO_1141 or EIO_2624.
- H2O + trans-Oct-2-enoyl-[acp] <=> (3R)-3-Hydroxyoctanoyl-[acyl-carrier protein] in the intracellular. (3R)-3-Hydroxybutanoyl-[acyl-carrier-protein] hydro-lyase (EC 2.3.1.85, 2.3.1.86, 4.2.1.58, 4.2.1.59, 4.2.1.61), encoded by EIO_0104 or EIO_1562.
- H(+) + 3-Oxohexanoyl-[acp] + NADPH <=> (R)-3-Hydroxyhexanoyl-[acp] + NADP(+) in the intracellular. (3R)-3-Hydroxyhexanoyl-[acyl-carrier-protein]:NADP+ oxidoreductase (EC 1.1.1.100, 2.3.1.85, 2.3.1.86), encoded by EIO_1141 or EIO_2624.
- H2O + trans-Hex-2-enoyl-[acp] <=> (R)-3-Hydroxyhexanoyl-[acp] in the intracellular. (3R)-3-Hydroxybutanoyl-[acyl-carrier-protein] hydro-lyase (EC 2.3.1.85, 2.3.1.86, 4.2.1.58, 4.2.1.59), encoded by EIO_0104 or EIO_1562.
- H(+) + acetoacetyl-[acyl-carrier protein] + NADPH <=> NADP(+) + (3R)-3-Hydroxybutanoyl-[acyl-carrier protein] in the intracellular. (3R)-3-Hydroxybutanoyl-[acyl-carrier protein]:NADP+ oxidoreductase (EC 1.1.1.100, 2.3.1.85, 2.3.1.86), encoded by EIO_1141 or EIO_2624.
- H2O + But-2-enoyl-[acyl-carrier protein] <=> (3R)-3-Hydroxybutanoyl-[acyl-carrier protein] in the intracellular. (3R)-3-Hydroxybutanoyl-[acyl-carrier-protein] hydro-lyase (EC 4.2.1.58, 4.2.1.59), encoded by EIO_0104 or EIO_1562.
- H(+) + trans-Tetradec-2-enoyl-[acp] + NADPH <=> NADP(+) + myristoyl-[acyl-carrier protein] in the intracellular. Tetradecanoyl-[acyl-carrier protein]:malonyl-CoA C-acyltransferase(decarboxylating, oxoacyl- and enoyl-reducing and thioester-hydrolysing) (EC 1.3.1.10, 2.3.1.85), encoded by EIO_0102 or EIO_1110.
- CO(2) + 3-oxopalmitoyl-[acyl-carrier protein] + holo-[acyl-carrier protein] <=> carboxyacetyl-[acyl-carrier protein] + myristoyl-[acyl-carrier protein] in the intracellular. Tetradecanoyl-[acyl-carrier protein]:malonyl-[acyl-carrier-protein] C-acyltransferase (decarboxylating) (EC 2.3.1.179, 2.3.1.180, 2.3.1.41, 2.3.1.85, 2.3.1.86), encoded by EIO_1145 or EIO_0103.
- acetyl-[acyl-carrier protein] + carboxyacetyl-[acyl-carrier protein] <=> acetoacetyl-[acyl-carrier protein] + CO(2) + holo-[acyl-carrier protein] in the intracellular. Acyl-[acyl-carrier-protein]:malonyl-[acyl-carrier-protein] C-acyltransferase (decarboxylating) (EC 2.3.1.179, 2.3.1.180, 2.3.1.41, 2.3.1.85, 2.3.1.86), encoded by EIO_1383 or EIO_3054 or EIO_0103 or EIO_1145.
- CoA + acetyl-[acyl-carrier protein] <=> acetyl-CoA(4-) + holo-[acyl-carrier protein] in the intracellular. acetyl-CoA:[acyl-carrier-protein] S-acetyltransferase (EC 2.3.1.179, 2.3.1.180, 2.3.1.38, 2.3.1.41, 2.3.1.85, 2.3.1.86), encoded by EIO_1383 or EIO_3054.
- CO(2) + 3-Oxotetradecanoyl-[acp] + holo-[acyl-carrier protein] <=> carboxyacetyl-[acyl-carrier protein] + a dodecanoyl-[acp] in the intracellular. dodecanoyl-[acyl-carrier-protein]:malonyl-[acyl-carrier-protein] C-acyltransferase (decarboxylating) (EC 2.3.1.179, 2.3.1.180, 2.3.1.41, 2.3.1.85, 2.3.1.86), encoded by EIO_1145 or EIO_0103.
- H(+) + NADH(2-) + trans-Dodec-2-enoyl-[acp] <=> a dodecanoyl-[acp] + NAD(+) in the intracellular. Dodecanoyl-[acyl-carrier protein]:malonyl-CoA C-acyltransferase(decarboxylating, oxoacyl- and enoyl-reducing) (EC 1.3.1.9, 2.3.1.86), encoded by EIO_0102 or EIO_1110.
- H(+) + trans-Dodec-2-enoyl-[acp] + NADPH <=> NADP(+) + a dodecanoyl-[acp] in the intracellular. Dodecanoyl-[acyl-carrier protein]: malonyl-CoA C-acyltransferase(decarboxylating, oxoacyl- and enoyl-reducing and thioester-hydrolysing) (EC 1.3.1.10, 2.3.1.85), encoded by EIO_0102 or EIO_1110.
- H(+) + trans-Dec-2-enoyl-[acp] + NADPH <=> decanoyl-[acyl-carrier protein] + NADP(+) in the intracellular. Decanoyl-[acyl-carrier protein]:malonyl-CoA C-acyltransferase(decarboxylating, oxoacyl- and enoyl-reducing and thioester-hydrolysing) (EC 1.3.1.10, 2.3.1.85), encoded by EIO_0102 or EIO_1110.
- CO(2) + 3-Oxododecanoyl-[acp] + holo-[acyl-carrier protein] <=> decanoyl-[acyl-carrier protein] + carboxyacetyl-[acyl-carrier protein] in the intracellular. Decanoyl-[acyl-carrier protein]:malonyl-[acyl-carrier-protein] C-acyltransferase (decarboxylating) (EC 2.3.1.179, 2.3.1.180, 2.3.1.41, 2.3.1.85, 2.3.1.86), encoded by EIO_1145 or EIO_0103.
- H(+) + NADH(2-) + trans-Dec-2-enoyl-[acp] <=> decanoyl-[acyl-carrier protein] + NAD(+) in the intracellular. Decanoyl-[acyl-carrier protein]:malonyl-CoA C-acyltransferase(decarboxylating, oxoacyl- and enoyl-reducing) (EC 1.3.1.9, 2.3.1.86), encoded by EIO_0102 or EIO_1110.
- H(+) + NADH(2-) + trans-Tetradec-2-enoyl-[acp] <=> myristoyl-[acyl-carrier protein] + NAD(+) in the intracellular. Tetradecanoyl-[acyl-carrier protein]:malonyl-CoA C-acyltransferase(decarboxylating, oxoacyl- and enoyl-reducing) (EC 1.3.1.9, 2.3.1.86), encoded by EIO_0102 or EIO_1110.
- H(+) + NADH(2-) + trans-Oct-2-enoyl-[acp] <=> NAD(+) + octanoyl-[acyl-carrier protein] in the intracellular. Octanoyl-[acyl-carrier protein]:malonyl-CoA C-acyltransferase(decarboxylating, oxoacyl- and enoyl-reducing) (EC 1.3.1.9, 2.3.1.86), encoded by EIO_0102 or EIO_1110.
- H(+) + NADH(2-) + trans-Hex-2-enoyl-[acp] <=> Hexanoyl-[acp] + NAD(+) in the intracellular. Hexanoyl-[acyl-carrier protein]:malonyl-CoA C-acyltransferase(decarboxylating, oxoacyl- and enoyl-reducing) (EC 1.3.1.9, 2.3.1.86), encoded by EIO_0102 or EIO_1110.
- CO(2) + 3-Oxooctanoyl-[acp] + holo-[acyl-carrier protein] <=> carboxyacetyl-[acyl-carrier protein] + Hexanoyl-[acp] in the intracellular. hexanoyl-[acyl-carrier protein]:malonyl-[acyl-carrier-protein] C-acyltransferase (decarboxylating) (EC 2.3.1.179, 2.3.1.180, 2.3.1.41, 2.3.1.85, 2.3.1.86), encoded by EIO_1145 or EIO_0103.
- H(+) + trans-Hex-2-enoyl-[acp] + NADPH <=> Hexanoyl-[acp] + NADP(+) in the intracellular. Hexanoyl-[acyl-carrier protein]:oxoacyl- and enoyl-reducing and thioester-hydrolysing) (EC 1.3.1.10, 2.3.1.85), encoded by EIO_0102 or EIO_1110.
- H(+) + trans-Oct-2-enoyl-[acp] + NADPH <=> NADP(+) + octanoyl-[acyl-carrier protein] in the intracellular. Octanoyl-[acyl-carrier protein]:malonyl-CoA C-acyltransferase(decarboxylating, oxoacyl- and enoyl-reducing and thioester-hydrolysing) (EC 1.3.1.10, 2.3.1.85), encoded by EIO_0102 or EIO_1110.
- H(+) + But-2-enoyl-[acyl-carrier protein] + NADPH <=> Butyryl-[acp] + NADP(+) in the intracellular. Butyryl-[acyl-carrier protein]:malonyl-CoA C-acyltransferase(decarboxylating, oxoacyl- and enoyl-reducing and thioester-hydrolysing) (EC 1.3.1.10), encoded by EIO_0102 or EIO_1110.
- CO(2) + 3-Oxohexanoyl-[acp] + holo-[acyl-carrier protein] <=> carboxyacetyl-[acyl-carrier protein] + Butyryl-[acp] in the intracellular. butyryl-[acyl-carrier protein]:malonyl-[acyl-carrier-protein] C-acyltransferase (decarboxylating) (EC 2.3.1.179, 2.3.1.180, 2.3.1.41, 2.3.1.85, 2.3.1.86), encoded by EIO_1145 or EIO_0103.
- H(+) + NADH(2-) + But-2-enoyl-[acyl-carrier protein] <=> Butyryl-[acp] + NAD(+) in the intracellular. Butyryl-[acyl-carrier protein]:malonyl-CoA C-acyltransferase(decarboxylating, oxoacyl- and enoyl-reducing) (EC 1.3.1.9, 2.3.1.86), encoded by EIO_0102 or EIO_1110.
- CO(2) + 3-Oxodecanoyl-[acp] + holo-[acyl-carrier protein] <=> carboxyacetyl-[acyl-carrier protein] + octanoyl-[acyl-carrier protein] in the intracellular. Octanoyl-[acyl-carrier protein]:malonyl-[acyl-carrier-protein] C-acyltransferase (decarboxylating) (EC 2.3.1.179, 2.3.1.180, 2.3.1.41, 2.3.1.85, 2.3.1.86), encoded by EIO_1145 or EIO_0103.
- CoA + carboxyacetyl-[acyl-carrier protein] <=> malonyl-CoA(5-) + holo-[acyl-carrier protein] in the intracellular. Malonyl-CoA:[acyl-carrier-protein] S-malonyltransferase (EC 2.3.1.0, 2.3.1.39, 2.3.1.85, 2.3.1.86), encoded by EIO_1140.
- H(+) + malonyl-CoA(5-) + ADP + phosphate <=> acetyl-CoA(4-) + ATP + bicarbonate in the intracellular. Acetyl-CoA:carbon-dioxide ligase (ADP-forming) (EC 6.4.1.2), encoded by EIO_0483 or EIO_0585 or EIO_1750 or EIO_1886 or EIO_1887 or EIO_2526.
- diphosphate(3-) + AMP + palmitoyl-CoA <=> palmitate + CoA + ATP in the intracellular. Palmitate:CoA ligase (AMP-forming) (EC 6.2.1.12, 6.2.1.3), encoded by MetaCyc_GHQW_2048_MONOMER.